One subsystem of AGORA2 Streptococcus pneumoniae SPN061370, a genome-scale metabolic model of Streptococcus pneumoniae SPN061370, version 2.01: 4 reactions and 2 genes.

1. L-Glutamate 5-Semialdehyde Dehydratase (Spontaneous)
   L-Glutamate 5-semialdehyde → 1-Pyrroline-5-carboxylate + H2O + H+  (cytosol)
   Rhea 28237; KEGG R03314; MetaNetX MNXR99897

2. ornithine carbamoyltransferase, EC 2.1.3.3
   Carbamoyl phosphate + Ornithine ⇌ L-citrulline + H+ + phosphate  (cytosol)
   Genes: 869801.3.1170_21.peg
   MetaNetX MNXR51003

3. Ornithine Decarboxylase, EC 4.1.1.17
   H+ + Ornithine → CO2 + Putrescine  (cytosol)
   Rhea 22967; KEGG R00670; MetaNetX MNXR102209

4. Spermidine Synthase, EC 2.5.1.16
   S-Adenosylmethioninamine + Putrescine → 5-Methylthioadenosine + H+ + Spermidine  (cytosol)
   Genes: SPN061370_RS04500
   KEGG R01920; MetaNetX MNXR95860

Subsystem: Urea cycle